One subsystem of AGORA2 Streptococcus pneumoniae GA41277, a genome-scale metabolic model of Streptococcus pneumoniae GA41277, version 2.01: 8 reactions and 7 genes.

reaction | equation | compartment | EC | gene rule | PMID
4-hydroxy-tetrahydrodipicolinate synthase | L-Aspartate 4-semialdehyde + Pyruvate ⇌ 4-hydroxy-tetrahydrodipicolinate + Water + proton | cytosol | - | 760808.3.1817.peg or 760808.3.995.peg | -
4-hydroxy-tetrahydrodipicolinate reductase | 4-hydroxy-tetrahydrodipicolinate + proton + Nicotinamide adenine dinucleotide - reduced ⇌ Water + Nicotinamide adenine dinucleotide + 2,3,4,5-Tetrahydrodipicolinate | cytosol | - | 760808.3.1512.peg | -
L,L-diaminopimelate aminotransferase (irreversible) | L-glutamate + Water + proton + 2,3,4,5-Tetrahydrodipicolinate → LL-2,6-Diaminoheptanedioate + 2-Oxoglutarate | cytosol | - | 760808.3.2124.peg | -
Acetyl-L,L-diaminopimelate aminotransferase | 2-Oxoglutarate + N6-Acetyl-LL-2,6-diaminoheptanedioate ⇌ N Acetyl L 2 amino 6 oxopimelate + L-glutamate | cytosol | 2.6.1.- | 760808.3.2123.peg | -
2,3,4,5-Tetrahydrodipicolinate conversion to L-2-Amino-6-oxopimelate (spontaneous) | Water + proton + 2,3,4,5-Tetrahydrodipicolinate → L-2-Amino-6-oxopimelate | cytosol | - | - | -
N-acetyl-L,L-diaminopimelate deacetylase irreversible | Water + N6-Acetyl-LL-2,6-diaminoheptanedioate → LL-2,6-Diaminoheptanedioate + Acetate | cytosol | - | SPAR67_RS14035 | -
diaminopimelate decarboxylase | meso-2,6-Diaminoheptanedioate + proton → Carbon dioxide + L-lysine | cytosol | 4.1.1.20 | - | -
lysine decarboxylase | proton + L-lysine → 1,5-Diaminopentane + Carbon dioxide | cytosol | 4.1.1.18 | SPAR67_RS08020 | -

Subsystem: Lysine metabolism